AGORA2 Campylobacter jejuni subsp jejuni RB922: genome-scale metabolic model of Campylobacter jejuni subsp jejuni RB922 (version 2.01)
AGORA2 reconstructs the metabolism of human-associated microbes: drafts from KBase/ModelSEED refined with the DEMETER pipeline (Heinken et al. 2023, PMID 36658342).

The model has 1322 reactions, 1373 metabolites and 637 genes. Metabolites by compartment: cytosol 1163, extracellular space 105, periplasm 105.

Subsystems (reactions, genes):
- Transport, periplasmatic: 205, 0
- Glycerophospholipid metabolism: 135, 34
- Exchange/demand reaction: 115, 104
- Fatty acid synthesis: 109, 8
- Nucleotide interconversion: 45, 26
- Lipopolysaccharide biosynthesis: 30, 18
- Arginine and proline metabolism: 27, 30
- Folate metabolism: 27, 26
- Xenobiotics metabolism: 25, 18
- Cell wall biosynthesis: 24, 32
- Valine, leucine, and isoleucine metabolism: 23, 18
- Glycolysis/gluconeogenesis: 21, 28
- Citric acid cycle: 20, 21
- Ubiquinone and other terpenoid-quinone biosynthesis: 18, 0
- Methionine and cysteine metabolism: 18, 19
- Peptide metabolism: 18, 3
- Reactions with no subsystem: 16, 8
- Vitamin B6 metabolism: 15, 13
- Lysine metabolism: 15, 18
- Histidine metabolism: 15, 20
- Terpenoid backbone biosynthesis: 15, 11
- Flavonoid, isoflavonoid, and polyphenol metabolism: 15, 11
- Pyruvate metabolism: 14, 19
- Glycine, serine, alanine, and threonine metabolism: 14, 26
- Vitamin B12 metabolism: 13, 3
- Tryptophan metabolism: 13, 13
- NAD metabolism: 13, 10
- Aminosugar metabolism: 12, 19
- CoA synthesis: 11, 14
- Purine catabolism: 11, 7
- Miscellaneous: 11, 15
- Purine synthesis: 11, 21
- Phenylalanine metabolism: 11, 17
- Pentose phosphate pathway: 10, 14
- Alanine and aspartate metabolism: 10, 17
- Propanoate metabolism: 9, 13
- Glutamate metabolism: 9, 13
- Vitamin B2 metabolism: 9, 8
- Pyrimidine synthesis: 9, 22
- Beta-alanine metabolism: 8, 15
- Pyrimidine catabolism: 8, 6
- Heme synthesis: 8, 9
- Thiamine metabolism: 7, 8
- Biotin metabolism: 7, 9
- Glyoxylate and dicarboxylate metabolism: 7, 10
- Pentose and glucuronate interconversions: 6, 9
- Urea cycle: 6, 7
- Fructose and mannose metabolism: 6, 8
- Tyrosine metabolism: 5, 14
- Nucleotide sugar metabolism: 5, 7
- Glutathione metabolism: 5, 4
- Inositol phosphate metabolism: 5, 7
- Unassigned: 5, 4
- N-glycan degradation: 4, 4
- Sulfur metabolism: 4, 7
- Atrazine degradation: 4, 3
- Phenylpropanoid biosynthesis: 4, 2
- Drug metabolism: 4, 2
- O-glycan degradation: 4, 1
- Vitamin A metabolism: 4, 5
- Zeatin biosynthesis: 3, 3
- Fatty acid oxidation: 3, 6
- Galactose metabolism: 3, 10
- Tetrahydrobiopterin metabolism: 3, 3
- Cholesterol metabolism: 3, 2
- Methane metabolism: 3, 2
- Bile acid metabolism: 3, 1
- Geraniol degradation: 3, 4
- Fatty acid biosynthesis: 3, 1
- Others: 3, 4
- ROS detoxification: 3, 9
- Benzoate degradation: 2, 2
- Toluene degradation: 2, 2
- Aminobenzoate degradation: 2, 3
- Steroid metabolism: 2, 2
- Nucleotide salvage pathway: 2, 4
- Squalene and cholesterol synthesis: 2, 3
- tRNA Charging: 2, 3
- Histone phosphorylation: 2, 4
- Limonene and pinene degradation: 2, 2
- Selenoamino acid metabolism: 2, 2
- Plant polysaccharide degradation: 1, 1
- Transport, extracellular: 1, 0
- C5-branched dibasic acid metabolism: 1, 2
- Taurine and hypotaurine metabolism: 1, 2
- Nicotine degradation: 1, 1
- Naphthalene degradation: 1, 1
- Cyanoamino acid metabolism: 1, 2
- Oxidative phosphorylation: 1, 2
- Carbon fixation in photosynthetic organisms: 1, 1
- Starch and sucrose metabolism: 1, 3
- Isoquinoline alkaloid biosynthesis: 1, 1
- Bile acid synthesis: 1, 2